SRR9206036.asm1 (Gibbons-Lab/2021_microbiome_course_data): Galactose metabolism
Organism: an organism or community that the file does not name
4 reactions and 3 genes.
The model file names no subsystems; reactions are grouped by the subsystem or pathway that their identifiers have in BiGG, VMH, KEGG or MetaCyc, so a group may be only a fragment of its pathway.

1. CT6PT
   CTP + D-Tagatose 6-phosphate -> CDP + H+ + D-Tagatose 1,6-biphosphate  (cytosol)
   Genes: k141_21_118

2. Aldose 1-epimerase (galactose) (GALM2), EC 5.1.3.3
   Beta D-Galactose -> D-Galactose  (cytosol)
   Genes: k141_34_22
   Rhea 28675, 28676; MetaNetX MNXR99987

3. Raffinose galactohydrolase (RAFGH), EC 3.2.1.22
   H2O + Raffinose -> D-Galactose + Sucrose  (cytosol)
   Genes: k141_50_232
   KEGG R01103, R06070; MetaNetX MNXR103419

4. UT6PT
   D-Tagatose 6-phosphate + UTP -> H+ + D-Tagatose 1,6-biphosphate + UDP  (cytosol)
   Genes: k141_21_118

Genes: k141_21_118, k141_34_22, k141_50_232